One subsystem of AGORA2 Escherichia coli 2770900, a genome-scale metabolic model of Escherichia coli 2770900, version 2.01: 17 reactions and 30 genes.

reaction | equation | compartment | EC | gene rule | PMID
N-Acetylneuraminate lyase | N-acetylneuraminate => N-acetyl-D-mannosamine + Pyruvate | cytosol | 4.1.3.3 | (WP_001726471.1 or EC2770900_RS18065) or (WP_001726471.1 or EC2770900_RS18065) | -
N-Acetyl-D-Mannosamine Kinase | N-acetyl-D-mannosamine + ATP => N-acetyl-D-mannosamine 6-phosphate(2-) + ADP + H+ | cytosol | 2.7.1.60 | EC2770900_RS18050 or WP_000209017.1 | -
N-acetylmannosamine 6-phosphate epimerase | N-acetyl-D-mannosamine 6-phosphate(2-) <=> N-acetyl-D-glucosamine 6-phosphate(2-) | cytosol | 5.1.3.9 | EC2770900_RS18055 | -
Phosphoacetylglucosamine Mutase | N-acetyl-D-glucosamine 6-phosphate(2-) <=> N-Acetyl-D-glucosamine 1-phosphate | cytosol | 5.4.2.3 | EC2770900_RS24315 or WP_000816471.1 or WP_000090635.1 | -
UDP-N-Acetylglucosamine Diphosphorylase | N-Acetyl-D-glucosamine 1-phosphate + H+ + UTP => Diphosphate + UDP-N-acetyl-alpha-D-glucosamine(2-) | cytosol | 2.7.7.23 | 1116014.3.4023_5_4.peg or 1116014.3.4024_5_4.peg | -
UDP-N-acetylglucosamine 2-epimerase | UDP-N-acetyl-alpha-D-glucosamine(2-) <=> UDP-N-acetyl-D-mannosamine | cytosol | 5.1.3.14 | WP_000866670.1 or EC2770900_RS20715 | -
UDP-N-acetyl-D-mannosamine oxidoreductase | H2O + 2 NAD+ + UDP-N-acetyl-D-mannosamine => 3 H+ + 2 NADH + UDP-N-acetyl-D-mannosaminouronate | cytosol | 1.1.1.336 | WP_001726595.1 or EC2770900_RS20720 | -
UDP-N-acetyl-D-glucosamine 2-epimerase (Hydrolysis) | H2O + UDP-N-acetyl-alpha-D-glucosamine(2-) <=> N-acetyl-D-mannosamine + H+ + UDP | cytosol | 3.2.1.183, 5.1.3.14, 5.1.3.7 | EC2770900_RS20715 or WP_000866670.1 | -
UDP-N-Acetylglucosamine 4-Epimerase | UDP-N-acetyl-alpha-D-glucosamine(2-) <=> UDP-N-acetyl-D-galactosamine(2-) | cytosol | 5.1.3.7 | EC2770900_RS04060 or (WP_001265443.1 or EC2770900_RS04060) | -
UDP-N-acetylglucosamine acyltransferase | (R)-3-Hydroxytetradecanoyl-[acyl-carrier protein] + UDP-N-acetyl-alpha-D-glucosamine(2-) <=> acyl carrier protein + UDP-3-O-(3-hydroxytetradecanoyl)-N-acetylglucosamine | cytosol | 2.3.1.129 | EC2770900_RS00880 or WP_000565966.1 | -
UDP-N-acetylglucosamine 1-carboxyvinyltransferase (EC 2.5.1.7) | Phosphoenolpyruvate + UDP-N-acetyl-alpha-D-glucosamine(2-) <=> phosphate + UDP-N-acetyl-3-O-(1-carboxyvinyl)-D-glucosamine | cytosol | 2.5.1.7 | WP_000357259.1 or EC2770900_RS17910 | -
N-Acetylglucosamine-6-Phosphate Deacetylase | N-acetyl-D-glucosamine 6-phosphate(2-) + H2O => Acetate + D-Glucosamine 6-phosphate | cytosol | 3.5.1.25 | WP_001307408.1 or EC2770900_RS03425 or WP_000271153.1 | -
Glucosamine-6-Phosphate Deaminase | D-Glucosamine 6-phosphate + H2O => D-Fructose 6-phosphate + Ammonium | cytosol | 3.5.99.6 | EC2770900_RS03430 or WP_000766878.1 or WP_001237073.1 | -
Glutamine-Fructose-6-Phosphate Transaminase | D-Fructose 6-phosphate + L-glutamine => D-Glucosamine 6-phosphate + L-glutamate | cytosol | 2.6.1.16 | 1116014.3.4022.peg | -
Hexosaminidase | N,N-diacetylchitobiose + H2O <=> 2 N-acetyl-D-glucosamine | cytosol | 3.2.1.52 | WP_001725944.1 | -
UDPglucosamine 4-epimerase | UDP-glucosamine <=> UDP-galactosamine | cytosol | - | EC2770900_RS04060 or WP_001265443.1 | -
Hexokinase (D-Glucosamine:ATP) | ATP + D-Glucosamine => ADP + D-Glucosamine 6-phosphate + H+ | cytosol | 2.7.1.1, 2.7.1.8 | EC2770900_RS11925 or WP_001208134.1 | -

Genes: EC2770900_RS24315, WP_000816471.1, WP_000090635.1, WP_001726471.1, EC2770900_RS18065, WP_001307408.1, EC2770900_RS03425, WP_000271153.1, WP_001725944.1, EC2770900_RS18055, EC2770900_RS18050, WP_000209017.1, EC2770900_RS04060, WP_001265443.1, EC2770900_RS03430, WP_000766878.1, WP_001237073.1, 1116014.3.4022.peg, EC2770900_RS11925, WP_001208134.1, WP_001726595.1, EC2770900_RS20720, WP_000866670.1, EC2770900_RS20715, EC2770900_RS00880, WP_000565966.1, WP_000357259.1, EC2770900_RS17910, 1116014.3.4023_5_4.peg, 1116014.3.4024_5_4.peg

Subsystem: Aminosugar metabolism